AGORA2 Paenibacillus sp ICGEB2008: Methionine and cysteine metabolism
Organism: Paenibacillus sp ICGEB2008
30 reactions and 27 genes.
Reactions are grouped by the subsystem they have in other AGORA2 strains.

1. O-Acetyl-L-homoserine acetate-lyase (AHSERL3), EC 2.5.1.49
   O-Acetyl-L-homoserine + Reduced thioredoxin + thiosulfate(2-) <=> Acetate + H+ + L-homocysteine + Sulfite + Oxidized thioredoxin  (cytoplasm)
   Genes: Paenibacillus_sp_ICGEB2008__.RAST.CDS.4300

2. cysteine synthase (Thiosulfate) (CYSS3r), EC 2.5.1.47
   O-Acetyl-L-serine + Reduced thioredoxin + thiosulfate(2-) <=> Acetate + L-cysteine + H+ + Sulfite + Oxidized thioredoxin  (cytoplasm)
   Genes: Paenibacillus_sp_ICGEB2008__.RAST.CDS.1188 or Paenibacillus_sp_ICGEB2008__.RAST.CDS.2403

3. Cysteine Desulfhydrase (CYSDS), EC 4.4.1.1
   L-cysteine + H2O => Hydrogen sulfide + Ammonium + Pyruvate  (cytoplasm)
   Genes: Paenibacillus_sp_ICGEB2008__.RAST.CDS.4847 or Paenibacillus_sp_ICGEB2008__.RAST.CDS.1780

4. O-acetylhomoserine (thiol)-lyase (AHSERL2), EC 2.5.1.49
   O-Acetyl-L-homoserine + Hydrogen sulfide => Acetate + H+ + L-homocysteine  (cytoplasm)
   Genes: Paenibacillus_sp_ICGEB2008__.RAST.CDS.4300

5. Adenosylhomocysteinase (AHC), EC 3.3.1.1
   S-Adenosyl-L-homocysteine + H2O <=> Adenosine + L-homocysteine  (cytoplasm)
   Genes: Paenibacillus_sp_ICGEB2008__.RAST.CDS.4460

6. Cystathionine Beta-Synthase (CYSTS), EC 4.2.1.22
   L-homocysteine + L-serine => L-cystathionine + H2O  (cytoplasm)
   Genes: Paenibacillus_sp_ICGEB2008__.RAST.CDS.4846

7. Cystathionine G-Lyase (CYSTGL), EC 4.4.1.1
   L-cystathionine + H2O => 2-Oxobutanoate + L-cysteine + Ammonium  (cytoplasm)
   Genes: Paenibacillus_sp_ICGEB2008__.RAST.CDS.4847

8. O-Acetyl-L-homoserine succinate-lyase (adding cysteine) (METB1), EC 2.5.1.48
   O-Acetyl-L-homoserine + L-cysteine => Acetate + L-cystathionine + H+  (cytoplasm)
   Genes: Paenibacillus_sp_ICGEB2008__.RAST.CDS.5151 or Paenibacillus_sp_ICGEB2008__.RAST.CDS.1779

9. cystathionine b-lyase (CYSTL), EC 4.4.1.8
   L-cystathionine + H2O => L-homocysteine + Ammonium + Pyruvate  (cytoplasm)
   Genes: Paenibacillus_sp_ICGEB2008__.RAST.CDS.1780

10. homocysteine S-methyltransferase (HCYSMT), EC 2.1.1.10
   S-Adenosyl-L-methionine + L-homocysteine => S-Adenosyl-L-homocysteine + H+ + L-methionine  (cytoplasm)
   Genes: Paenibacillus_sp_ICGEB2008__.RAST.CDS.907

11. Methyltransferase (5MTHCYST), EC 2.1.1.-
   5 Methyltetrahydropteroyltri L glutamate + S-Adenosyl-L-homocysteine + H+ <=> S-Adenosyl-L-methionine + Tetrahydropteroyltri L glutamate  (cytoplasm)
   Genes: Paenibacillus_sp_ICGEB2008__.RAST.CDS.5156

12. S-adenosylhomocysteine nucleosidase reversible (AHCYSNS_r), EC 3.2.2.9
   S-Adenosyl-L-homocysteine + H2O <=> Adenine + S-Ribosyl-L-homocysteine  (cytoplasm)
   Genes: Paenibacillus_sp_ICGEB2008__.RAST.CDS.3782 and Paenibacillus_sp_ICGEB2008__.RAST.CDS.3782

13. S-ribosylhomocysteine cleavage enzyme (RHCCE), EC 4.4.1.21
   S-Ribosyl-L-homocysteine => 4,5-dihydroxy-2,3-pentanedione + L-homocysteine  (cytoplasm)
   Genes: Paenibacillus_sp_ICGEB2008__.RAST.CDS.4253

14. Homocysteine Methyltransferase (HCYSMT2), EC 2.1.1.10
   L-homocysteine + S-Methyl-L-methionine => H+ + 2 L-methionine  (cytoplasm)
   Genes: Paenibacillus_sp_ICGEB2008__.RAST.CDS.907

15. Methionine Adenosyltransferase (METAT), EC 2.5.1.6
   ATP + H2O + L-methionine => S-Adenosyl-L-methionine + phosphate + Diphosphate  (cytoplasm)
   Genes: Paenibacillus_sp_ICGEB2008__.RAST.CDS.2533

16. L-methionine-S-oxide reductase, reversible (METSOXR1r), EC 1.8.4.13, 1.8.4.14
   L-Methionine Sulfoxide + Reduced thioredoxin <=> H2O + L-methionine + Oxidized thioredoxin  (cytoplasm)
   Genes: Paenibacillus_sp_ICGEB2008__.RAST.CDS.3185 or Paenibacillus_sp_ICGEB2008__.RAST.CDS.427

17. 5-MethyltetrahydrofolateL-homocysteine S-methyltransferase (METSr), EC 2.1.1.13
   5-Methyltetrahydrofolate + L-homocysteine <=> H+ + L-methionine + 5,6,7,8-Tetrahydrofolate  (cytoplasm)
   Genes: Paenibacillus_sp_ICGEB2008__.RAST.CDS.3598

18. 5 methyltetrahydropteroyltriglutamate homocysteine S methyltransferase (MTHPTGHM), EC 2.1.1.14
   5 Methyltetrahydropteroyltri L glutamate + L-homocysteine => L-methionine + Tetrahydropteroyltri L glutamate  (cytoplasm)
   Genes: Paenibacillus_sp_ICGEB2008__.RAST.CDS.5156

19. O-succinylhomoserine lyase reversible (SHSL1r), EC 4.2.99.9
   L-cysteine + O-Succinyl-L-homoserine <=> L-cystathionine + H+ + Succinate  (cytoplasm)
   Genes: Paenibacillus_sp_ICGEB2008__.RAST.CDS.1779 or Paenibacillus_sp_ICGEB2008__.RAST.CDS.5151

20. cysteine synthase (CYSS), EC 2.5.1.47
   O-Acetyl-L-serine + Hydrogen sulfide => Acetate + L-cysteine + H+  (cytoplasm)
   Genes: Paenibacillus_sp_ICGEB2008__.RAST.CDS.2403 or Paenibacillus_sp_ICGEB2008__.RAST.CDS.1188

21. O-succinylhomoserine lyase (H2S), irreversible (SHSL2), EC 4.2.99.9
   Hydrogen sulfide + O-Succinyl-L-homoserine => H+ + L-homocysteine + Succinate  (cytoplasm)
   Genes: Paenibacillus_sp_ICGEB2008__.RAST.CDS.4300

22. 2-Hydroxy-3-keto-5-methylthiopentenyl-1-phosphate isomerase (HKMPPI), EC 5.3.2.5
   2-Hydroxy-3-keto-5-methylthiopentenyl-1-phosphate => 2,3-diketo-5-methylthio-1-phosphopentane  (cytoplasm)
   Genes: Paenibacillus_sp_ICGEB2008__.RAST.CDS.3396

23. Acireductone Synthase (Homo Sapiens) (DKMPPD3)
   2,3-diketo-5-methylthio-1-phosphopentane + H2O => 1,2-Dihydroxy-5-(Methylthio)Pent-1-En-3-One + H+ + phosphate  (cytoplasm)
   Genes: Paenibacillus_sp_ICGEB2008__.RAST.CDS.3395

24. Acireductone Dixoygenase 1 (Homo Sapiens) (DKMPPD2)
   1,2-Dihydroxy-5-(Methylthio)Pent-1-En-3-One + O2 => 2-keto-4-methylthiobutyrate + Formate + H+  (cytoplasm)
   Genes: Paenibacillus_sp_ICGEB2008__.RAST.CDS.3597

25. 2-keto-4-methylthiobutyrate transamination (UNK3), EC 2.6.1.5, 2.6.1.57
   2-keto-4-methylthiobutyrate + L-glutamate => 2-Oxoglutarate + L-methionine  (cytoplasm)
   Genes: Paenibacillus_sp_ICGEB2008__.RAST.CDS.3401

26. homoserine O-succinyltransferase (HSST), EC 2.3.1.46
   L-homoserine + Succinyl-CoA => CoA + O-Succinyl-L-homoserine  (cytoplasm)
   Genes: Paenibacillus_sp_ICGEB2008__.RAST.CDS.1778

27. O-succinylhomoserine lyase (elimination) (SHSL4)
   H2O + O-Succinyl-L-homoserine => 2-Oxobutanoate + H+ + Ammonium + Succinate  (cytoplasm)
   Genes: Paenibacillus_sp_ICGEB2008__.RAST.CDS.1779 or Paenibacillus_sp_ICGEB2008__.RAST.CDS.5151

28. RE3009C
   Phosphoadenosine phosphosulfate + Reduced thioredoxin => 2 H+ + adenosine 3,5-bismonophosphate(4-) + Sulfite + Oxidized thioredoxin  (cytoplasm)
   Genes: Paenibacillus_sp_ICGEB2008__.RAST.CDS.3920 and Paenibacillus_sp_ICGEB2008__.RAST.CDS.3920

29. Serine acetyltransferase (EC 2.3.1.30) (SERATi)
   Acetyl-CoA + L-serine => O-Acetyl-L-serine + CoA  (cytoplasm)
   Genes: Paenibacillus_sp_ICGEB2008__.RAST.CDS.3978

30. L-Serine Ammonia-Lyase Ec:4.3.1.17 (r0060)
   L-serine => Ammonium + Pyruvate  (cytoplasm)
   Genes: Paenibacillus_sp_ICGEB2008__.RAST.CDS.2647 and (Paenibacillus_sp_ICGEB2008__.RAST.CDS.2646 or Paenibacillus_sp_ICGEB2008__.RAST.CDS.2645)